Nicotinate and nicotinamide metabolism in an organism that the file does not name
Subsystem of halo_keggmodel_1 (Halo-GEM), a genome-scale metabolic model of an organism that the file does not name. It holds 25 reactions and 31 genes.

- H2O + NAD+ <=> AMP + Nicotinamide D-ribonucleotide in the system. NAD+ phosphohydrolase (EC 3.6.1.9, 3.6.1.22), encoded by g3778 or g0271. Included by getKEGGModelFromOrganism (using HMMs)
- ATP + Nicotinamide D-ribonucleotide <=> NAD+ + Diphosphate in the system. ATP:nicotinamide-nucleotide adenylyltransferase (EC 2.7.7.1, 2.7.7.18), encoded by g3902 or g3558. Included by getKEGGModelFromOrganism (using HMMs)
- H2O + Nicotinamide D-ribonucleotide => Ammonia + Nicotinate D-ribonucleotide in the system. nicotinamide-D-ribonucleotide amidohydrolase (EC 3.5.1.42), encoded by g2696. Included by getKEGGModelFromOrganism (using HMMs)
- H2O + Deamino-NAD+ <=> AMP + Nicotinate D-ribonucleotide in the system. Deamino-NAD+ nucleotidohydrolase (EC 3.6.1.9, 3.6.1.22), encoded by g3778 or g0271. Included by getKEGGModelFromOrganism (using HMMs)
- ATP + Nicotinate D-ribonucleotide <=> Diphosphate + Deamino-NAD+ in the system. ATP:nicotinamide-nucleotide adenylyltransferase (EC 2.7.7.1, 2.7.7.18), encoded by g3902 or g3558. Included by getKEGGModelFromOrganism (using HMMs)
- H2O + ATP + L-Glutamine + Deamino-NAD+ <=> NAD+ + Diphosphate + AMP + L-Glutamate in the system. Deamido-NAD+:L-glutamine amido-ligase (AMP-forming) (EC 6.3.5.1), encoded by g1290. Included by getKEGGModelFromOrganism (using HMMs)
- H2O + Nicotinate D-ribonucleotide => Orthophosphate + Nicotinate D-ribonucleoside in the system. nicotinate D-ribonucleotide phosphohydrolase (EC 3.1.3.5, 3.1.3.-), encoded by g0621 or g2184 or g1000. Included by getKEGGModelFromOrganism (using HMMs)
- Orthophosphate + Nicotinate D-ribonucleoside <=> H+ + Nicotinate + alpha-D-Ribose 1-phosphate in the system. Nicotinate D-ribonucleoside:orthophosphate ribosyltransferase (EC 2.4.2.1), encoded by g2888. Included by getKEGGModelFromOrganism (using HMMs)
- H2O + Nicotinamide <=> Ammonia + Nicotinate in the system. Nicotinamide amidohydrolase (EC 3.5.1.19), encoded by g2326 or g2783. Included by getKEGGModelFromOrganism (using HMMs)
- H2O + Nicotinate + 2 Ferricytochrome <=> 2 H+ + 2 Ferrocytochrome + 6-Hydroxynicotinate in the system. nicotinate:cytochrome 6-oxidoreductase (hydroxylating) (EC 1.17.2.1), encoded by g1111. Included by getKEGGModelFromOrganism (using HMMs)
- Orthophosphate + Nicotinamide-beta-riboside <=> Nicotinamide + alpha-D-Ribose 1-phosphate in the system. N-Ribosylnicotinamide:orthophosphate ribosyltransferase (EC 2.4.2.1), encoded by g2888. Included by getKEGGModelFromOrganism (using HMMs)
- CO2 + Diphosphate + Nicotinate D-ribonucleotide <=> 5-Phospho-alpha-D-ribose 1-diphosphate + Quinolinate in the system. Nicotinate-nucleotide:pyrophosphate phosphoribosyltransferase (carboxylating) (EC 2.4.2.19), encoded by g1145. Included by getKEGGModelFromOrganism (using HMMs)
- 2 H2O + Orthophosphate + Quinolinate <=> Glycerone phosphate + Iminoaspartate in the system. glycerone phosphate:iminosuccinate alkyltransferase (cyclizing) (EC 2.5.1.72), encoded by g1172. Included by getKEGGModelFromOrganism (using HMMs)
- Oxygen + L-Aspartate <=> Hydrogen peroxide + Iminoaspartate in the system. L-aspartate:oxygen oxidoreductase (EC 1.4.3.16), encoded by g3240. Included by getKEGGModelFromOrganism (using HMMs)
- H2O + Nicotinamide D-ribonucleotide => Orthophosphate + Nicotinamide-beta-riboside in the system. nicotinamide ribonucleotide phosphohydrolase (EC 3.1.3.5, 3.1.3.-), encoded by g0621 or g2184 or g1000. Included by getKEGGModelFromOrganism (using HMMs)
- ATP + NAD+ <=> NADP+ + ADP in the system. ATP:NAD+ 2'-phosphotransferase (EC 2.7.1.23), encoded by g3337. Included by getKEGGModelFromOrganism (using HMMs)
- NAD+ + NADPH <=> NADH + NADP+ in the system. NADPH:NAD+ oxidoreductase (EC 1.6.1.1, 1.6.1.2, 1.6.1.3), encoded by g1543 or g3588 or g1542. Included by getKEGGModelFromOrganism (using HMMs)
- 2 NADH + Oxygen + 2 H+ + 6-Hydroxy-3-succinoylpyridine <=> H2O + 2 NAD+ + Succinate semialdehyde + 2,5-Dihydroxypyridine in the system. 4-(6-hydroxypyridin-3-yl)-4-oxobutanoate,NADH:oxygen oxidoreductase (3-hydroxylating, succinate semialdehyde releasing) (EC 1.14.13.163), encoded by g2340. Included by getKEGGModelFromOrganism (using HMMs)
- H2O + NAD+ + Succinate semialdehyde <=> NADH + Succinate + H+ in the system. succinate-semialdehyde:NAD+ oxidoreductase (EC 1.2.1.16, 1.2.1.24), encoded by g0506 or g1462 or g0084 or g0125 or g1041 or g0887 or g1600. Included by getKEGGModelFromOrganism (using HMMs)
- H2O + NADP+ + Succinate semialdehyde <=> NADPH + Succinate + H+ in the system. succinate-semialdehyde:NADP+ oxidoreductase (EC 1.2.1.16, 1.2.1.79), encoded by g0506 or g1462 or g0084 or g0125 or g1041 or g0887 or g1600. Included by getKEGGModelFromOrganism (using HMMs)
- Oxygen + (R,S)-Nicotine <=> Hydrogen peroxide + N-Methylmyosmine in the system. R11175 (EC 1.5.3.-), encoded by g0097 or g0099 or g3953. Included by getKEGGModelFromOrganism (using HMMs)
- H2O + N-Methylmyosmine <=> Pseudooxynicotine in the system. R11176 (EC 1.5.3.-), no gene assigned. Included by getKEGGModelFromOrganism (using HMMs). Spontaneous reaction
- 2,6-Dihydroxypseudooxynicotine <=> H2O + 2,6-Dihydroxy-N-methylmyosmine in the system. rxn07737, no gene assigned. Included by getKEGGModelFromOrganism (using HMMs). Spontaneous reaction
- 2 Oxygen + 2 2,3,6-Trihydroxypyridine <=> 2 Hydrogen peroxide + Blue pigment in the system. rxn12015, no gene assigned. Included by getKEGGModelFromOrganism (using HMMs). Spontaneous reaction
- H2O + 5-(N-Methyl-4,5-dihydro-1H-pyrrol-2-yl)pyridin-2-ol <=> 6-Hydroxypseudooxynicotine in the system. R11049 (EC 1.5.3.5, 1.5.3.6), no gene assigned. Included by getKEGGModelFromOrganism (using HMMs). Spontaneous reaction

Genes: g3778, g0271, g3337, g1543, g3588, g1542, g3902, g3558, g1290, g3240, g0506, g1462, g0084, g0125, g1041, g0887, g1600, g2326, g2783, g2888, g2696, g0621, g2184, g1000, g1145, g1172, g2340, g1111, g0097, g0099, g3953